Exchange and demand reactions in Ligilactobacillus salivarius
Subsystem of Lactobacillus salivarius strain KLF002 (Tjmoutinho/Lactobacillus), a genome-scale metabolic model of Ligilactobacillus salivarius. It holds 91 reactions.

Boundary reactions, extracellular, both ways: H+; L-methionine R-oxide; Pb; Glycine; L-alanylglycine; ala-L-Thr-L; ala-L-glu-L; Salicin; Cd2+; GLUM; D-Fructose; H2O; L-Glutamate; Na+; Cu2+; Glycerol-3-phosphate; D-Mannitol; Cys-Gly; GLCN; NH3; Maltose; Glycerol; Gly-Met; Phosphate; L-Methionine; Zn2+; ala-L-asp-L; Sucrose; Dulcose; Gly-Phe; D-Serine; L-Serine; D-Methionine; N-Acetyl-D-glucosamine; Butyro-betaine; Gly-Cys; Ursin; XAN; Gly-Gln; Riboflavin; Sorbitol; D-Alanine; Mg; L-Malate; D-Mannose; L-Lysine; BET; Gly-Tyr; fe3; Mn2+; Co2+; ARSENOBETAINE; L-Methionine S-oxide; Cl-; 2-Oxoglutarate; Hg2+; Ala-Leu; gly-asp-L; D-Glucose; TRHL; HYXN; crotonobetaine; gly-pro-L; Gly-Leu; BIOT; O2; gly-glu-L; Ala-Gln; Uracil; met-L-ala-L; gly-asn-L; K+; Ala-His; CELB; L-Inositol; CO2; Menaquinone 7; L-Isoleucine; Spermidine; ocdca; Nicotinamide ribonucleotide; Thiamin; Folate; Lanosterol; Heme; L-Valine; Sulfate; Ca2+; L-Tryptophan; PAN.
Boundary reactions, cytosol, both ways: Biomass.